Path2Models BMID000000141610: Thiamine metabolism
Organism: Yersinia pestis bv. Antiqua (strain Angola)
12 reactions and 11 genes.
The model assigns no subsystems; reactions are grouped by the KEGG pathway of their KEGG reaction, so a group may be only a fragment of its pathway. Arrows are two-way because the pipeline did not curate directions.

reaction | equation | compartment | EC | gene rule | PMID
MNXR48815_i: L-cysteine:[ThiI] sulfurtransferase | L-cysteine zwitterion + [Enzyme]-cysteine <-> L-alanine zwitterion + [Enzyme]-S-sulfanylcysteine | intracellular | 2.8.1.7 | YpAngola_A0435 or YpAngola_A2368 or YpAngola_A2590 | -
MNXR17315_i: R07461 | [Enzyme]-S-sulfanylcysteine + C15813 <-> C15814 | intracellular | - | YpAngola_A3070 | -
MNXR55840_i: ATP:4-amino-2-methyl-5-phosphomethylpyrimidine phosphotransferase | 2-Methyl-4-amino-5-hydroxymethylpyrimidine diphosphate + ADP <-> ATP + 4-amino-2-methyl-5-phosphonatomethylpyrimidine(2-) | intracellular | 2.7.4.7 | YpAngola_A3091 | -
MNXR2985_i: ATP:4-amino-5-hydroxymethyl-2-methylpyrimidine 5-phosphotransferase | H(+) + ADP + 4-amino-2-methyl-5-phosphonatomethylpyrimidine(2-) <-> ATP + 4-amino-5-hydroxymethyl-2-methylpyrimidine | intracellular | 2.7.1.49 | YpAngola_A3091 | -
MNXR15334_i: R03472 | 4-amino-5-hydroxymethyl-2-methylpyrimidine <-> 5-amino-1-(5-phosphonato-D-ribosyl)imidazol-3-ium | intracellular | - | YpAngola_A0455 | -
MNXR55960_i: 2-methyl-4-amino-5-hydroxymethylpyrimidine-diphosphate:4-methyl-5-(2-phosphoethyl)-thiazole 2-methyl-4-aminopyridine-5-methenyltransferase | H(+) + 2-Methyl-4-amino-5-hydroxymethylpyrimidine diphosphate + 4-methyl-5-(2-phosphonatooxyethyl)thiazole(2-) <-> diphosphate(3-) + thiamine(1+) monophosphate(2-) | intracellular | 2.5.1.3 | YpAngola_A0454 | -
MNXR17314_i: ATP:[ThiS] adenylyltransferase | diphosphate(3-) + C15813 <-> C15810 + ATP | intracellular | 2.7.7.73 | YpAngola_A0453 | -
MNXR55959_i: ATP:thiamin-phosphate phosphotransferase | ATP + thiamine(1+) monophosphate(2-) <-> ADP + Thiamine diphosphate | intracellular | 2.7.4.16 | YpAngola_A3166 | -
MNXR55934_i: Thiamin diphosphate phosphohydrolase | H2O + Thiamine diphosphate <-> H(+) + thiamine(1+) monophosphate(2-) + phosphate | intracellular | 3.6.1.15 | YpAngola_A3166 | -
MNXR59332_i: ATP:thiamine phosphotransferase | H(+) + thiamine(1+) monophosphate(2-) + ADP <-> ATP + Thiamine | intracellular | 2.7.1.89 | YpAngola_A2817 | -
MNXR59333_i: thiamin monophosphate phosphohydrolase | H2O + thiamine(1+) monophosphate(2-) <-> phosphate + Thiamine | intracellular | 3.1.3.- | YpAngola_A2817 | -
MNXR1819_i: 1-Deoxy-D-xylulose-5-phosphate pyruvate-lyase (carboxylating) | H(+) + pyruvate + D-glyceraldehyde 3-phosphate <-> CO(2) + 1-deoxy-D-xylulose 5-phosphate(2-) | intracellular | 2.2.1.7 | YpAngola_A3074 | -